palmitate biosynthesis I (type I fatty acid synthase) in an organism or community that the file does not name
Subsystem of Merdicola_sp001915925_corn_gapFilled_adapted (ParkinsonLab/Chicken_microbiome), a genome-scale metabolic model of an organism or community that the file does not name. It holds 40 reactions and 6 genes.

1. Butyryl-[acyl-carrier protein]:malonyl-CoA C-acyltransferase(decarboxylating, oxoacyl- and enoyl-reducing) (rxn05322_c0), EC 1.3.1.9
   H+ + NADH + But-2-enoyl-[acyl-carrier protein] → NAD + Butyryl-ACP  (cytosol)
   Genes: k141_553_3941_4840 or k141_900_639_1403

2. butyryl-[acyl-carrier protein]:malonyl-[acyl-carrier-protein] C-acyltransferase (decarboxylating) (rxn05346_c0), EC 2.3.1.180
   H+ + Butyryl-ACP + Malonyl-acyl-carrierprotein- → CO2 + 3-Oxohexanoyl-[acp] + ACP  (cytosol)
   Genes: k141_553_3941_4840 or k141_690_125_1039

3. (3R)-3-Hydroxyhexanoyl-[acyl-carrier-protein]:NADP+ oxidoreductase (rxn05337_c0), EC 2.3.1.85, 2.3.1.86
   NADP + D-3-Hydroxyhexanoyl-[acp] ⇌ H+ + NADPH + 3-Oxohexanoyl-[acp]  (cytosol)
   Genes: k141_553_3941_4840

4. acetyl-CoA:[acyl-carrier-protein] S-acetyltransferase (rxn05349_c0), EC 2.3.1.180
   Acetyl-CoA + ACP ⇌ CoA + Acetyl-ACP  (cytosol)
   Genes: k141_553_3941_4840 or k141_690_125_1039

5. Acyl-[acyl-carrier-protein]:malonyl-[acyl-carrier-protein] C-acyltransferase (decarboxylating) (rxn05347_c0), EC 2.3.1.180
   H+ + Malonyl-acyl-carrierprotein- + Acetyl-ACP → CO2 + Acetoacetyl-ACP + ACP  (cytosol)
   Genes: k141_553_3941_4840 or k141_690_125_1039

6. (3R)-3-Hydroxybutanoyl-[acyl-carrier protein]:NADP+ oxidoreductase (rxn05339_c0), EC 2.3.1.85, 2.3.1.86
   NADP + (R)-3-Hydroxybutanoyl-[acyl-carrier protein] ⇌ H+ + NADPH + Acetoacetyl-ACP  (cytosol)
   Genes: k141_553_3941_4840

7. Malonyl-CoA:[acyl-carrier-protein] S-malonyltransferase (rxn05465_c0), EC 2.3.1.39
   Malonyl-CoA + ACP → CoA + Malonyl-acyl-carrierprotein-  (cytosol)
   Genes: k141_553_3941_4840 or k141_690_1067_1999

8. Octanoyl-[acyl-carrier protein]:malonyl-[acyl-carrier-protein] C-acyltransferase (decarboxylating) (rxn05343_c0), EC 2.3.1.180
   H+ + Octanoyl-ACP + Malonyl-acyl-carrierprotein- → CO2 + 3-oxodecanoyl-acp + ACP  (cytosol)
   Genes: k141_553_3941_4840 or k141_690_125_1039

9. (3R)-3-Hydroxydecanoyl-[acyl-carrier-protein]:NADP+ oxidoreductase (rxn05338_c0), EC 2.3.1.85, 2.3.1.86
   H+ + NADPH + 3-oxodecanoyl-acp → NADP + (R)-3-Hydroxydecanoyl-[acyl-carrier protein]  (cytosol)
   Genes: k141_553_3941_4840

10. (3R)-3-Hydroxybutanoyl-[acyl-carrier-protein] hydro-lyase (rxn05333_c0), EC 2.3.1.85, 2.3.1.86
   (R)-3-Hydroxydecanoyl-[acyl-carrier protein] ⇌ H2O + (2E)-Decenoyl-[acp]  (cytosol)
   Genes: k141_553_3941_4840

11. Decanoyl-[acyl-carrier protein]:malonyl-CoA C-acyltransferase(decarboxylating, oxoacyl- and enoyl-reducing) (rxn05327_c0), EC 1.3.1.9
   H+ + NADH + (2E)-Decenoyl-[acp] → NAD + Decanoyl-ACP  (cytosol)
   Genes: k141_553_3941_4840 or k141_900_639_1403

12. Decanoyl-[acyl-carrier protein]:malonyl-[acyl-carrier-protein] C-acyltransferase (decarboxylating) (rxn05348_c0), EC 2.3.1.180
   H+ + Decanoyl-ACP + Malonyl-acyl-carrierprotein- → CO2 + 3-oxododecanoyl-acp + ACP  (cytosol)
   Genes: k141_553_3941_4840 or k141_690_125_1039

13. (3R)-3-Hydroxydodecanoyl-[acyl-carrier-protein]:NADP+ oxidoreductase (rxn05340_c0), EC 2.3.1.85, 2.3.1.86
   NADP + D-3-Hydroxydodecanoyl-[acp] ⇌ H+ + NADPH + 3-oxododecanoyl-acp  (cytosol)
   Genes: k141_553_3941_4840

14. fatty-acyl-ACP hydrolase (rxn08433_c0), EC 3.1.2.14
   H2O + Decanoyl-ACP → H+ + ACP + Decanoate  (cytosol)

15. Decanoyl-[acyl-carrier protein]:malonyl-CoA C-acyltransferase(decarboxylating, oxoacyl- and enoyl-reducing and thioester-hydrolysing) (rxn05356_c0), EC 1.3.1.39, 1.3.1.10
   H+ + NADPH + (2E)-Decenoyl-[acp] → NADP + Decanoyl-ACP  (cytosol)
   Genes: k141_553_3941_4840 or k141_900_642_1397

16. Tetradecanoyl-[acyl-carrier protein]:malonyl-[acyl-carrier-protein] C-acyltransferase (decarboxylating) (rxn05344_c0), EC 2.3.1.180
   H+ + Myristoyl-ACP + Malonyl-acyl-carrierprotein- → CO2 + 3-oxohexadecanoyl-acp + ACP  (cytosol)
   Genes: k141_553_3941_4840 or k141_690_125_1039

17. (3R)-3-Hydroxypalmitoyl-[acyl-carrier-protein]:NADP+ oxidoreductase (rxn05336_c0), EC 2.3.1.85, 2.3.1.86
   NADP + R-3-hydroxypalmitoyl-acyl-carrierprotein- ⇌ H+ + NADPH + 3-oxohexadecanoyl-acp  (cytosol)
   Genes: k141_553_3941_4840

18. dodecanoyl-[acyl-carrier-protein]:malonyl-[acyl-carrier-protein] C-acyltransferase (decarboxylating) (rxn05345_c0), EC 2.3.1.180
   H+ + Dodecanoyl-ACP + Malonyl-acyl-carrierprotein- → CO2 + 3-oxotetradecanoyl-acp + ACP  (cytosol)
   Genes: k141_553_3941_4840 or k141_690_125_1039

19. (3R)-3-Hydroxytetradecanoyl-[acyl-carrier-protein]:NADP+ oxidoreductase (rxn05342_c0), EC 2.3.1.85, 2.3.1.86
   NADP + HMA ⇌ H+ + NADPH + 3-oxotetradecanoyl-acp  (cytosol)
   Genes: k141_553_3941_4840

20. hexanoyl-[acyl-carrier protein]:malonyl-[acyl-carrier-protein] C-acyltransferase (decarboxylating) (rxn05350_c0), EC 2.3.1.180
   H+ + Hexanoyl-ACP + Malonyl-acyl-carrierprotein- → CO2 + 3-oxooctanoyl-acp + ACP  (cytosol)
   Genes: k141_553_3941_4840 or k141_690_125_1039

21. (3R)-3-Hydroxyoctanoyl-[acyl-carrier-protein]:NADP+ oxidoreductase (rxn05341_c0), EC 2.3.1.85, 2.3.1.86
   NADP + (R)-3-Hydroxyoctanoyl-[acyl-carrier protein] ⇌ H+ + NADPH + 3-oxooctanoyl-acp  (cytosol)
   Genes: k141_553_3941_4840

22. Dodecanoyl-[acyl-carrier protein]:malonyl-CoA C-acyltransferase(decarboxylating, oxoacyl- and enoyl-reducing) (rxn05324_c0), EC 1.3.1.9
   H+ + NADH + (2E)-Dodecenoyl-[acp] → NAD + Dodecanoyl-ACP  (cytosol)
   Genes: k141_553_3941_4840 or k141_900_639_1403

23. Dodecanoyl-[acyl-carrier-protein] hydrolase (rxn06556_c0), EC 3.1.2.21
   H2O + Dodecanoyl-ACP → H+ + ACP + ddca  (cytosol)
   Genes: k141_812_1557_3485

24. (3R)-3-Hydroxybutanoyl-[acyl-carrier-protein] hydro-lyase (rxn05330_c0), EC 2.3.1.85, 2.3.1.86
   D-3-Hydroxyhexanoyl-[acp] ⇌ H2O + (2E)-Hexenoyl-[acp]  (cytosol)
   Genes: k141_553_3941_4840

25. Hexanoyl-[acyl-carrier protein]:malonyl-CoA C-acyltransferase(decarboxylating, oxoacyl- and enoyl-reducing) (rxn05326_c0), EC 1.3.1.9
   H+ + NADH + (2E)-Hexenoyl-[acp] → NAD + Hexanoyl-ACP  (cytosol)
   Genes: k141_553_3941_4840 or k141_900_639_1403

26. Hexanoyl-[acyl-carrier protein]:oxoacyl- and enoyl-reducing and thioester-hydrolysing) (rxn05357_c0), EC 1.3.1.39, 1.3.1.10
   H+ + NADPH + (2E)-Hexenoyl-[acp] → NADP + Hexanoyl-ACP  (cytosol)
   Genes: k141_553_3941_4840 or k141_900_642_1397

27. (3R)-3-Hydroxypalmitoyl-[acyl-carrier-protein] hydro-lyase (rxn05332_c0), EC 2.3.1.85, 2.3.1.86
   R-3-hydroxypalmitoyl-acyl-carrierprotein- ⇌ H2O + (2E)-Hexadecenoyl-[acp]  (cytosol)
   Genes: k141_553_3941_4840

28. Hexadecanoyl-[acyl-carrier protein]:malonyl-CoA C-acyltransferase(decarboxylating, oxoacyl- and enoyl-reducing) (rxn05328_c0), EC 1.3.1.9
   H+ + NADH + (2E)-Hexadecenoyl-[acp] → NAD + hexadecanoyl-acp  (cytosol)
   Genes: k141_553_3941_4840 or k141_900_639_1403

29. Hexadecanoyl-[acyl-carrier protein:malonyl-CoA C-acyltransferase(decarboxylating, oxoacyl- and enoyl-reducing and thioester-hydrolysing) (rxn05354_c0), EC 1.3.1.39, 1.3.1.10
   H+ + NADPH + (2E)-Hexadecenoyl-[acp] → NADP + hexadecanoyl-acp  (cytosol)
   Genes: k141_553_3941_4840 or k141_900_642_1397

30. (3R)-3-Hydroxybutanoyl-[acyl-carrier-protein] hydro-lyase (rxn05334_c0), EC 2.3.1.85, 2.3.1.86
   (R)-3-Hydroxyoctanoyl-[acyl-carrier protein] → H2O + (2E)-Octenoyl-[acp]  (cytosol)
   Genes: k141_553_3941_4840

31. Octanoyl-[acyl-carrier protein]:malonyl-CoA C-acyltransferase(decarboxylating, oxoacyl- and enoyl-reducing) (rxn05325_c0), EC 1.3.1.9
   H+ + NADH + (2E)-Octenoyl-[acp] → NAD + Octanoyl-ACP  (cytosol)
   Genes: k141_553_3941_4840 or k141_900_639_1403

32. fatty-acyl-ACP hydrolase (rxn08438_c0), EC 3.1.2.14
   H2O + Octanoyl-ACP → H+ + ACP + octanoate  (cytosol)

33. Octanoyl-[acyl-carrier protein]:malonyl-CoA C-acyltransferase(decarboxylating, oxoacyl- and enoyl-reducing and thioester-hydrolysing) (rxn05352_c0), EC 1.3.1.39, 1.3.1.10
   H+ + NADPH + (2E)-Octenoyl-[acp] → NADP + Octanoyl-ACP  (cytosol)
   Genes: k141_553_3941_4840 or k141_900_642_1397

34. (3R)-3-Hydroxypalmitoyl-[acyl-carrier-protein] hydro-lyase (rxn05335_c0), EC 2.3.1.85, 2.3.1.86
   HMA ⇌ H2O + (2E)-Tetradecenoyl-[acp]  (cytosol)
   Genes: k141_553_3941_4840

35. Tetradecanoyl-[acyl-carrier protein]:malonyl-CoA C-acyltransferase(decarboxylating, oxoacyl- and enoyl-reducing) (rxn05323_c0), EC 1.3.1.9
   H+ + NADH + (2E)-Tetradecenoyl-[acp] → NAD + Myristoyl-ACP  (cytosol)
   Genes: k141_553_3941_4840 or k141_900_639_1403

36. fatty-acyl-ACP hydrolase (rxn08434_c0), EC 3.1.2.14
   H2O + Myristoyl-ACP → H+ + ACP + Myristic acid  (cytosol)

37. Tetradecanoyl-[acyl-carrier protein]:malonyl-CoA C-acyltransferase(decarboxylating, oxoacyl- and enoyl-reducing and thioester-hydrolysing) (rxn05351_c0), EC 1.3.1.39, 1.3.1.10
   H+ + NADPH + (2E)-Tetradecenoyl-[acp] → NADP + Myristoyl-ACP  (cytosol)
   Genes: k141_553_3941_4840 or k141_900_642_1397

38. Dodecanoyl-[acyl-carrier protein]: malonyl-CoA C-acyltransferase(decarboxylating, oxoacyl- and enoyl-reducing and thioester-hydrolysing) (rxn05355_c0), EC 1.3.1.39, 1.3.1.10
   H+ + NADPH + (2E)-Dodecenoyl-[acp] → NADP + Dodecanoyl-ACP  (cytosol)
   Genes: k141_553_3941_4840 or k141_900_642_1397

39. fatty-acyl-ACP hydrolase (rxn09456_c0), EC 3.1.2.14
   H2O + Octadecanoyl-ACP → H+ + ACP + ocdca  (cytosol)

40. RXN-9548 (rxn34724_c0), EC 3.1.2.14
   H2O + Stearoyl-[acyl-carrier protein] → H+ + ACP + ocdca  (cytosol)